One subsystem of MegaModel for ASV00410;seqs=51580;samples=142 from 2 members (ModelSEED/MicrobiomeNotebooks), a genome-scale metabolic model of an organism or community that the file does not name: 43 reactions and 37 genes.
The model file names no subsystems; reactions are grouped by the subsystem or pathway that their identifiers have in BiGG, VMH, KEGG or MetaCyc, so a group may be only a fragment of its pathway.

- Adenine + Water + proton => Hypoxanthine + Ammonium in the cytosol. adenine deaminase (EC 3.5.4.2), encoded by g.24438.CDS.2052.
- Hypoxanthine + 5-Phospho-alpha-D-ribose 1-diphosphate => IMP + Diphosphate in the cytosol. Hypoxanthine Phosphoribosyltransferase (Hypoxanthine) (EC 2.4.2.8), encoded by g.24438.CDS.1892 or g.24438.CDS.1969.
- AMP + ATP <=> 2 ADP in the cytosol. Adenylate Kinase (EC 2.7.4.3), encoded by 1127131.3.314_17.peg.
- AMP + GTP <=> GDP + ADP in the cytosol. Adentylate Kinase (GTP) (EC 2.7.4.10, 2.7.4.4), encoded by 1127131.3.314_17.peg.
- Adenosine + ATP => ADP + AMP + proton in the cytosol. Adenosine Kinase (EC 2.7.1.20, 2.7.1.74), encoded by g.24438.CDS.1481.
- ADPribose + Water => alpha-D-Ribose 5-phosphate + AMP + 2 proton in the cytosol. ADPribose Diphosphatase (EC 3.6.1.13), encoded by g.24438.CDS.1037 or g.24438.CDS.245.
- 5-Phospho-alpha-D-ribose 1-diphosphate + Adenine => AMP + Diphosphate in the cytosol. Adenine Phosphoribosyltransferase (EC 2.4.2.7, 2.4.2.8), encoded by g.24438.CDS.208.
- cytosine + Water + proton => uracil + Ammonium in the cytosol. Cytosine Deaminase (EC 3.5.4.1), encoded by g.24438.CDS.933.
- 5-Phospho-alpha-D-ribose 1-diphosphate + uracil => Diphosphate + UMP in the cytosol. uracil phosphoribosyltransferase (EC 2.4.2.9), encoded by g.24438.CDS.1964 and (g.24438.CDS.912 or g.24438.CDS.1964).
- ATP + UMP <=> ADP + UDP in the cytosol. UMP Kinase (EC 2.7.4.14, 2.7.4.22, 2.7.4.4), encoded by 1127131.3.peg.232.
- Cytidine + Water + proton => Uridine + Ammonium in the cytosol. Cytidine Deaminase (EC 3.5.4.5), encoded by g.24438.CDS.1038.
- ATP + Uridine => ADP + proton + UMP in the cytosol. Uridine Kinase (ATP:Uridine) (EC 2.7.1.213, 2.7.1.48), encoded by g.24438.CDS.1638.
- GTP + Uridine => GDP + proton + UMP in the cytosol. uridine kinase (GTP:Uridine) (EC 2.7.1.48), encoded by g.24438.CDS.1638.
- ATP + Cytidine => ADP + CMP + proton in the cytosol. ATPcytidine 5-Phosphotransferase (EC 2.7.1.213, 2.7.1.48), encoded by g.24438.CDS.1638.
- Cytidine + GTP => CMP + GDP + proton in the cytosol. cytidine kinase (GTP) (EC 2.7.1.213, 2.7.1.48), encoded by g.24438.CDS.1638.
- ATP + CMP <=> ADP + CDP in the cytosol. Cytidylate Kinase (CMP) (EC 2.7.4.14, 2.7.4.25), encoded by g.24438.CDS.146.
- ATP + CDP <=> ADP + CTP in the cytosol. Nucleoside-Diphosphate Kinase (ATP:CDP) (EC 2.7.4.6), encoded by g.24438.CDS.1801.
- CDP + Reduced thioredoxin => dCDP + Water + Oxidized thioredoxin in the cytosol. Ribonucleoside-Diphosphate Reductase (CDP) (EC 1.17.4.1), encoded by g.24438.CDS.984 and g.24438.CDS.265 and g.24438.CDS.303.
- dCMP + ATP <=> ADP + dCDP in the cytosol. Cytidylate Kinase (dCMP) (EC 2.7.4.13, 2.7.4.14, 2.7.4.25), encoded by g.24438.CDS.146.
- ATP + dCDP <=> ADP + dCTP in the cytosol. Nucleoside-Diphosphate Kinase (ATP:dCDP) (EC 2.7.4.6), encoded by g.24438.CDS.1801.
- Deoxycytidine + Water + proton => Deoxyuridine + Ammonium in the cytosol. Deoxycytidine Deaminase (EC 3.5.4.5), encoded by g.24438.CDS.1038.
- ATP + Deoxyuridine => ADP + dUMP + proton in the cytosol. Deoxyuridine Kinase (ATP:Deoxyuridine) (EC 2.7.1.145, 2.7.1.21), encoded by g.24438.CDS.791 or g.24438.CDS.469 or g.24438.CDS.1511.
- dUMP + 5,10-Methylenetetrahydrofolate => 7,8-Dihydrofolate + dTMP in the cytosol. Thymidylate Synthase (EC 2.1.1.45), encoded by 1127131.3.1713_20.peg.
- dTMP + ATP => ADP + dTDP in the cytosol. DTMP Kinase (EC 2.7.4.12, 2.7.4.13, 2.7.4.9), encoded by g.24438.CDS.769.
- ATP + dTDP <=> ADP + dTTP in the cytosol. Nucleoside-Diphosphate Kinase (ATP:dTDP) (EC 2.7.4.6), encoded by g.24438.CDS.1801.
- dGMP + ATP <=> ADP + dGDP in the cytosol. Deoxyguanylate Kinase (dGMP:ATP) (EC 2.7.4.12, 2.7.4.13, 2.7.4.8), encoded by g.24438.CDS.1650 or g.24438.CDS.974 or g.24438.CDS.974 or g.24438.CDS.1650.
- ATP + dGDP <=> ADP + dGTP in the cytosol. Nucleoside-Diphosphate Kinase (ATP:dGDP) (EC 2.7.4.6), encoded by g.24438.CDS.1801.
- dGTP + Water => Deoxyguanosine + triphosphate(5-) in the cytosol. Nucleoside triphosphate tripolyhydrolase (EC 3.1.5.1), encoded by g.24438.CDS.371.
- Guanine + 5-Phospho-alpha-D-ribose 1-diphosphate => GMP + Diphosphate in the cytosol. Guanine Phosphoribosyltransferase (EC 2.4.2.22, 2.4.2.7, 2.4.2.8), encoded by g.24438.CDS.1892 or g.24438.CDS.1969.
- ATP + GMP <=> ADP + GDP in the cytosol. Guanylate Kinase (GMP:ATP) (EC 2.7.4.8), encoded by g.24438.CDS.974 or g.24438.CDS.1650 or g.24438.CDS.1650 or g.24438.CDS.974.
- Inosine + Water => Hypoxanthine + D-ribose in the cytosol. Inosine hydrolase (EC 3.2.2.8), encoded by g.24438.CDS.236 or g.24438.CDS.77 or g.24438.CDS.1455 or g.24438.CDS.1208 or g.24438.CDS.420.
- ATP + GDP <=> ADP + GTP in the cytosol. Nucleoside-Diphosphate Kinase (ATP:GDP) (EC 2.7.4.6), encoded by g.24438.CDS.1801.
- ATP + UDP <=> ADP + UTP in the cytosol. Nucleoside-Diphosphate Kinase (ATP:UDP) (EC 2.7.4.6), encoded by 1127131.3.1367_16.peg.
- ATP + proton + Nicotinate D-ribonucleotide => Deamino-NAD+ + Diphosphate in the cytosol. Nicotinate-Nucleotide Adenylyltransferase (EC 2.7.7.1, 2.7.7.18), encoded by 1127131.3.1815_4.peg.
- ADP + Reduced thioredoxin => dADP + Water + Oxidized thioredoxin in the cytosol. Ribonucleoside-Diphosphate Reductase (ADP) (EC 1.17.4.1), encoded by g.24438.CDS.303 and g.24438.CDS.265 and g.24438.CDS.984.
- ATP + dADP <=> ADP + dATP in the cytosol. Nucleoside-Diphosphate Kinase (ATP:dADP) (EC 2.7.4.6), encoded by g.24438.CDS.1801.
- GDP + Reduced thioredoxin => dGDP + Water + Oxidized thioredoxin in the cytosol. Ribonucleoside-Diphosphate Reductase (GDP) (EC 1.17.4.1), encoded by g.24438.CDS.984 and g.24438.CDS.303 and g.24438.CDS.265.
- Reduced thioredoxin + UDP => dUDP + Water + Oxidized thioredoxin in the cytosol. Ribonucleoside-Diphosphate Reductase (UDP) (EC 1.17.4.1), encoded by g.24438.CDS.984 and g.24438.CDS.303 and g.24438.CDS.265.
- ATP + dUDP <=> ADP + dUTP in the cytosol. Nucleoside-Diphosphate Kinase (ATP:dUDP) (EC 2.7.4.6), encoded by g.24438.CDS.1801.
- dUTP + Water => dUMP + proton + Diphosphate in the cytosol. DUTP Diphosphatase (EC 3.6.1.-, 3.6.1.23, 3.6.1.9), encoded by g.24438.CDS.1895 or g.24438.CDS.1686.
- Thymidine + ATP => ADP + dTMP + proton in the cytosol. Thymidine Kinase (ATP:Thymidine) (EC 2.7.1.145, 2.7.1.21), encoded by g.24438.CDS.1511 or g.24438.CDS.791 or g.24438.CDS.469.
- xanthosine + Water => D-ribose + Xanthine in the cytosol. Xanthosine hydrolase (EC 3.2.2.8), encoded by g.24438.CDS.1455 or g.24438.CDS.1208 or g.24438.CDS.420 or g.24438.CDS.236 or g.24438.CDS.77.
- 5-Phospho-alpha-D-ribose 1-diphosphate + Xanthine => Diphosphate + Xanthosine 5-phosphate in the cytosol. xanthine phosphoribosyltransferase (EC 2.4.2.22, 2.4.2.8), encoded by 1127131.3.935.peg.

Genes: g.24438.CDS.2052, 1127131.3.314_17.peg, g.24438.CDS.1481, g.24438.CDS.1037, g.24438.CDS.245, g.24438.CDS.208, g.24438.CDS.933, g.24438.CDS.1038, g.24438.CDS.1638, g.24438.CDS.146, g.24438.CDS.1650, g.24438.CDS.974, g.24438.CDS.769, g.24438.CDS.791, g.24438.CDS.469, g.24438.CDS.1511, g.24438.CDS.1895, g.24438.CDS.1686, g.24438.CDS.1892, g.24438.CDS.1969, g.24438.CDS.236, g.24438.CDS.77, g.24438.CDS.1455, g.24438.CDS.1208, g.24438.CDS.420, g.24438.CDS.1801, 1127131.3.1367_16.peg, 1127131.3.1815_4.peg, g.24438.CDS.371, g.24438.CDS.303, g.24438.CDS.265, g.24438.CDS.984, 1127131.3.1713_20.peg, 1127131.3.peg.232, g.24438.CDS.1964, g.24438.CDS.912, 1127131.3.935.peg

Subsystem: Nucleotide Salvage Pathway